Protein degradation in Homo sapiens
Subsystem of blankName (saracardoso/Metabolic_Models), a genome-scale metabolic model of Homo sapiens. It holds 35 reactions and 21 genes.

- albumin + 608 ATP + 1216 H2O -> 608 ADP + 63 alanine + 27 arginine + 17 asparagine + 36 aspartate + 35 cysteine + 62 glutamate + 20 glutamine + 13 glycine + 619 H+ + 16 histidine + 9 isoleucine + 64 leucine + 60 lysine + 7 methionine + 35 phenylalanine + 608 Pi + 24 proline + 28 serine + 29 threonine + 2 tryptophan + 19 tyrosine + 43 valine in the cytosol. MAR05258, encoded by ALB. Closed in the default model.
- albumin [lysosome] + 608 ATP [lysosome] + 1216 H2O [lysosome] -> 608 ADP [lysosome] + 63 alanine [lysosome] + 27 arginine [lysosome] + 17 asparagine [lysosome] + 36 aspartate [lysosome] + 35 cysteine [lysosome] + 62 glutamate [lysosome] + 20 glutamine [lysosome] + 13 glycine [lysosome] + 619 H+ [cytosol] + 16 histidine [lysosome] + 9 isoleucine [lysosome] + 64 leucine [lysosome] + 60 lysine [lysosome] + 7 methionine [lysosome] + 35 phenylalanine [lysosome] + 608 Pi [lysosome] + 24 proline [lysosome] + 28 serine [lysosome] + 29 threonine [lysosome] + 2 tryptophan [lysosome] + 19 tyrosine [lysosome] + 43 valine [lysosome]. MAR05259, encoded by CTSA or CTSG or LGMN or CTSZ or CTSH or CTSC or CTSD or NAPSA or CTSL or CTSV or CTSK or CTSS or CTSB or TPP1 or CTSW or CTSF or CTSE or CTSO. Closed in the default model.
- antichymotrypsin + 422 ATP + 844 H2O -> 422 ADP + 34 alanine + 16 arginine + 19 asparagine + 25 aspartate + 3 cysteine + 29 glutamate + 17 glutamine + 16 glycine + 434 H+ + 9 histidine + 20 isoleucine + 59 leucine + 26 lysine + 14 methionine + 25 phenylalanine + 422 Pi + 16 proline + 30 serine + 29 threonine + 3 tryptophan + 9 tyrosine + 24 valine in the cytosol. MAR05260, no gene assigned. Closed in the default model.
- antichymotrypsin + 422 ATP + 844 H2O -> 422 ADP + 34 alanine + 16 arginine + 19 asparagine + 25 aspartate + 3 cysteine + 29 glutamate + 17 glutamine + 16 glycine + 434 H+ + 9 histidine + 20 isoleucine + 59 leucine + 26 lysine + 14 methionine + 25 phenylalanine + 422 Pi + 16 proline + 30 serine + 29 threonine + 3 tryptophan + 9 tyrosine + 24 valine in the lysosome. MAR05261, encoded by CTSA or CTSG or LGMN or CTSZ or CTSH or CTSC or CTSD or NAPSA or CTSL or CTSV or CTSK or CTSS or CTSB or TPP1 or CTSW or CTSF or CTSE or CTSO. Closed in the default model.
- antitrypsin + 417 ATP + 834 H2O -> 417 ADP + 26 alanine + 7 arginine + 19 asparagine + 24 aspartate + 3 cysteine + 32 glutamate + 18 glutamine + 24 glycine + 432 H+ + 13 histidine + 20 isoleucine + 51 leucine + 34 lysine + 10 methionine + 27 phenylalanine + 417 Pi + 19 proline + 25 serine + 30 threonine + 3 tryptophan + 6 tyrosine + 27 valine in the cytosol. MAR05262, no gene assigned. Closed in the default model.
- antitrypsin + 417 ATP + 834 H2O -> 417 ADP + 26 alanine + 7 arginine + 19 asparagine + 24 aspartate + 3 cysteine + 32 glutamate + 18 glutamine + 24 glycine + 432 H+ + 13 histidine + 20 isoleucine + 51 leucine + 34 lysine + 10 methionine + 27 phenylalanine + 417 Pi + 19 proline + 25 serine + 30 threonine + 3 tryptophan + 6 tyrosine + 27 valine in the lysosome. MAR05263, encoded by CTSA or CTSG or LGMN or CTSZ or CTSH or CTSC or CTSD or NAPSA or CTSL or CTSV or CTSK or CTSS or CTSB or TPP1 or CTSW or CTSF or CTSE or CTSO. Closed in the default model.
- apoB100 + 4560 ATP + 9120 H2O -> 4560 ADP + 275 alanine + 150 arginine + 247 asparagine + 233 aspartate + 25 cysteine + 298 glutamate + 230 glutamine + 207 glycine + 4584 H+ + 115 histidine + 285 isoleucine + 533 leucine + 357 lysine + 79 methionine + 224 phenylalanine + 4560 Pi + 171 proline + 392 serine + 300 threonine + 37 tryptophan + 151 tyrosine + 252 valine in the cytosol. MAR05264, no gene assigned. Closed in the default model.
- apoB100 + 4560 ATP + 9120 H2O -> 4560 ADP + 275 alanine + 150 arginine + 247 asparagine + 233 aspartate + 25 cysteine + 298 glutamate + 230 glutamine + 207 glycine + 4584 H+ + 115 histidine + 285 isoleucine + 533 leucine + 357 lysine + 79 methionine + 224 phenylalanine + 4560 Pi + 171 proline + 392 serine + 300 threonine + 37 tryptophan + 151 tyrosine + 252 valine in the lysosome. MAR05265, encoded by CTSA or CTSG or LGMN or CTSZ or CTSH or CTSC or CTSD or NAPSA or CTSL or CTSV or CTSK or CTSS or CTSB or TPP1 or CTSW or CTSF or CTSE or CTSO.
- apo-[ACP] + 123 ATP + 246 H2O -> 123 ADP + 11 alanine + 9 arginine + asparagine + 8 aspartate + 2 cysteine + 5 glutamate + 7 glutamine + 6 glycine + 123 H+ + histidine + 4 isoleucine + 20 leucine + 4 lysine + 5 methionine + 3 phenylalanine + 123 Pi + 9 proline + 8 serine + 6 threonine + 4 tyrosine + 11 valine in the cytosol. MAR05266, no gene assigned. Closed in the default model.
- 86 ATP + 172 H2O + mitoApo-[ACP] -> 86 ADP + 3 alanine + arginine + asparagine + 13 aspartate + cysteine + 9 glutamate + 3 glutamine + 3 glycine + 100 H+ + histidine + 8 isoleucine + 10 leucine + 7 lysine + 5 methionine + 3 phenylalanine + 86 Pi + 5 proline + 3 serine + threonine + 4 tyrosine + 6 valine in the mitochondria. MAR05267, no gene assigned. Closed in the default model.
- apoC1 + 82 ATP + 164 H2O -> 82 ADP + 5 alanine + 4 arginine + asparagine + 4 aspartate + 8 glutamate + 3 glutamine + 3 glycine + 81 H+ + 4 isoleucine + 12 leucine + 9 lysine + 2 methionine + 4 phenylalanine + 82 Pi + 4 proline + 9 serine + 3 threonine + tryptophan + 7 valine in the cytosol. MAR05268, no gene assigned. Closed in the default model.
- apoC2 + 100 ATP + 200 H2O -> 100 ADP + 7 alanine + 2 arginine + asparagine + 4 aspartate + 8 glutamate + 8 glutamine + 5 glycine + 104 H+ + isoleucine + 15 leucine + 6 lysine + 3 methionine + 4 phenylalanine + 100 Pi + 5 proline + 9 serine + 10 threonine + tryptophan + 5 tyrosine + 7 valine in the cytosol. MAR05269, no gene assigned. Closed in the default model.
- apoC3 + 98 ATP + 196 H2O -> 98 ADP + 15 alanine + 4 arginine + 7 aspartate + 5 glutamate + 6 glutamine + 3 glycine + 100 H+ + histidine + 11 leucine + 6 lysine + 3 methionine + 4 phenylalanine + 98 Pi + 3 proline + 12 serine + 5 threonine + 3 tryptophan + 2 tyrosine + 9 valine in the cytosol. MAR05270, no gene assigned. Closed in the default model.
- 2673 ATP + fibrinogen + 5346 H2O -> 2673 ADP + 134 alanine + 134 arginine + 138 asparagine + 176 aspartate + 48 cysteine + 186 glutamate + 110 glutamine + 262 glycine + 2747 H+ + 62 histidine + 104 isoleucine + 166 leucine + 154 lysine + 48 methionine + 98 phenylalanine + 2673 Pi + 114 proline + 278 serine + 182 threonine + 60 tryptophan + 98 tyrosine + 122 valine in the cytosol. MAR05271, no gene assigned. Closed in the default model.
- 2673 ATP + fibrinogen + 5346 H2O -> 2673 ADP + 134 alanine + 134 arginine + 138 asparagine + 176 aspartate + 48 cysteine + 186 glutamate + 110 glutamine + 262 glycine + 2747 H+ + 62 histidine + 104 isoleucine + 166 leucine + 154 lysine + 48 methionine + 98 phenylalanine + 2673 Pi + 114 proline + 278 serine + 182 threonine + 60 tryptophan + 98 tyrosine + 122 valine in the lysosome. MAR05272, encoded by CTSA or CTSG or LGMN or CTSZ or CTSH or CTSC or CTSD or NAPSA or CTSL or CTSV or CTSK or CTSS or CTSB or TPP1 or CTSW or CTSF or CTSE or CTSO. Closed in the default model.
- 405 ATP + 810 H2O + haptoglobin -> 405 ADP + 30 alanine + 9 arginine + 21 asparagine + 25 aspartate + 12 cysteine + 25 glutamate + 17 glutamine + 31 glycine + 411 H+ + 13 histidine + 18 isoleucine + 31 leucine + 35 lysine + 5 methionine + 8 phenylalanine + 405 Pi + 21 proline + 18 serine + 22 threonine + 8 tryptophan + 21 tyrosine + 36 valine in the cytosol. MAR05273, no gene assigned. Closed in the default model.
- 405 ATP + 810 H2O + haptoglobin -> 405 ADP + 30 alanine + 9 arginine + 21 asparagine + 25 aspartate + 12 cysteine + 25 glutamate + 17 glutamine + 31 glycine + 411 H+ + 13 histidine + 18 isoleucine + 31 leucine + 35 lysine + 5 methionine + 8 phenylalanine + 405 Pi + 21 proline + 18 serine + 22 threonine + 8 tryptophan + 21 tyrosine + 36 valine in the lysosome. MAR05274, encoded by CTSA or CTSG or LGMN or CTSZ or CTSH or CTSC or CTSD or NAPSA or CTSL or CTSV or CTSK or CTSS or CTSB or TPP1 or CTSW or CTSF or CTSE or CTSO. Closed in the default model.
- 809 ATP + 1618 H2O + plasminogen -> 809 ADP + 37 alanine + 42 arginine + 40 asparagine + 36 aspartate + 48 cysteine + 56 glutamate + 31 glutamine + 62 glycine + 810 H+ + 24 histidine + 22 isoleucine + 48 leucine + 49 lysine + 11 methionine + 21 phenylalanine + 809 Pi + 69 proline + 56 serine + 61 threonine + 19 tryptophan + 30 tyrosine + 48 valine in the cytosol. MAR05275, no gene assigned. Closed in the default model.
- 809 ATP + 1618 H2O + plasminogen -> 809 ADP + 37 alanine + 42 arginine + 40 asparagine + 36 aspartate + 48 cysteine + 56 glutamate + 31 glutamine + 62 glycine + 810 H+ + 24 histidine + 22 isoleucine + 48 leucine + 49 lysine + 11 methionine + 21 phenylalanine + 809 Pi + 69 proline + 56 serine + 61 threonine + 19 tryptophan + 30 tyrosine + 48 valine in the lysosome. MAR05276, encoded by CTSA or CTSG or LGMN or CTSZ or CTSH or CTSC or CTSD or NAPSA or CTSL or CTSV or CTSK or CTSS or CTSB or TPP1 or CTSW or CTSF or CTSE or CTSO. Closed in the default model.
- 621 ATP + 1242 H2O + prothrombin -> 621 ADP + 42 alanine + 44 arginine + 25 asparagine + 35 aspartate + 26 cysteine + 51 glutamate + 26 glutamine + 49 glycine + 634 H+ + 13 histidine + 22 isoleucine + 51 leucine + 29 lysine + 9 methionine + 21 phenylalanine + 621 Pi + 33 proline + 38 serine + 36 threonine + 14 tryptophan + 21 tyrosine + 37 valine in the cytosol. MAR05277, no gene assigned. Closed in the default model.
- 621 ATP + 1242 H2O + prothrombin -> 621 ADP + 42 alanine + 44 arginine + 25 asparagine + 35 aspartate + 26 cysteine + 51 glutamate + 26 glutamine + 49 glycine + 634 H+ + 13 histidine + 22 isoleucine + 51 leucine + 29 lysine + 9 methionine + 21 phenylalanine + 621 Pi + 33 proline + 38 serine + 36 threonine + 14 tryptophan + 21 tyrosine + 37 valine in the lysosome. MAR05278, encoded by CTSA or CTSG or LGMN or CTSZ or CTSH or CTSC or CTSD or NAPSA or CTSL or CTSV or CTSK or CTSS or CTSB or TPP1 or CTSW or CTSF or CTSE or CTSO. Closed in the default model.
- MAM00186c + 697 ATP + 1394 H2O -> 697 ADP + 61 alanine + 27 arginine + 34 asparagine + 45 aspartate + 40 cysteine + 42 glutamate + 17 glutamine + 52 glycine + 699 H+ + 19 histidine + 15 isoleucine + 65 leucine + 58 lysine + 10 methionine + 28 phenylalanine + 697 Pi + 32 proline + 41 serine + 30 threonine + 8 tryptophan + 26 tyrosine + 48 valine in the cytosol. MAR05279, no gene assigned. Closed in the default model.
- MAM00186l + 697 ATP + 1394 H2O -> 697 ADP + 61 alanine + 27 arginine + 34 asparagine + 45 aspartate + 40 cysteine + 42 glutamate + 17 glutamine + 52 glycine + 699 H+ + 19 histidine + 15 isoleucine + 65 leucine + 58 lysine + 10 methionine + 28 phenylalanine + 697 Pi + 32 proline + 41 serine + 30 threonine + 8 tryptophan + 26 tyrosine + 48 valine in the lysosome. MAR05280, encoded by CTSA or CTSG or LGMN or CTSZ or CTSH or CTSC or CTSD or NAPSA or CTSL or CTSV or CTSK or CTSS or CTSB or TPP1 or CTSW or CTSF or CTSE or CTSO. Closed in the default model.
- apoE + 316 ATP + 632 H2O -> 316 ADP + 39 alanine + 34 arginine + asparagine + 11 aspartate + 2 cysteine + 40 glutamate + 32 glutamine + 18 glycine + 320 H+ + 2 histidine + 2 isoleucine + 41 leucine + 13 lysine + 8 methionine + 4 phenylalanine + 316 Pi + 8 proline + 14 serine + 12 threonine + 8 tryptophan + 4 tyrosine + 24 valine in the cytosol. MAR05281, no gene assigned. Closed in the default model.
- apoE + 316 ATP + 632 H2O -> 316 ADP + 39 alanine + 34 arginine + asparagine + 11 aspartate + 2 cysteine + 40 glutamate + 32 glutamine + 18 glycine + 320 H+ + 2 histidine + 2 isoleucine + 41 leucine + 13 lysine + 8 methionine + 4 phenylalanine + 316 Pi + 8 proline + 14 serine + 12 threonine + 8 tryptophan + 4 tyrosine + 24 valine in the lysosome. MAR05282, encoded by CTSA or CTSG or LGMN or CTSZ or CTSH or CTSC or CTSD or NAPSA or CTSL or CTSV or CTSK or CTSS or CTSB or TPP1 or CTSW or CTSF or CTSE or CTSO.
- apoA1 + 266 ATP + 532 H2O -> 266 ADP + 23 alanine + 17 arginine + 5 asparagine + 16 aspartate + 30 glutamate + 19 glutamine + 11 glycine + 273 H+ + 6 histidine + 41 leucine + 22 lysine + 4 methionine + 8 phenylalanine + 266 Pi + 10 proline + 16 serine + 12 threonine + 5 tryptophan + 7 tyrosine + 15 valine in the cytosol. MAR05283, no gene assigned. Closed in the default model.
- apoA1 + 266 ATP + 532 H2O -> 266 ADP + 23 alanine + 17 arginine + 5 asparagine + 16 aspartate + 30 glutamate + 19 glutamine + 11 glycine + 273 H+ + 6 histidine + 41 leucine + 22 lysine + 4 methionine + 8 phenylalanine + 266 Pi + 10 proline + 16 serine + 12 threonine + 5 tryptophan + 7 tyrosine + 15 valine in the lysosome. MAR05284, encoded by CTSA or CTSG or LGMN or CTSZ or CTSH or CTSC or CTSD or NAPSA or CTSL or CTSV or CTSK or CTSS or CTSB or TPP1 or CTSW or CTSF or CTSE or CTSO. Closed in the default model.
- 284 ATP + 568 H2O + STAR -> 284 ADP + 21 alanine + 20 arginine + 11 asparagine + 10 aspartate + 5 cysteine + 22 glutamate + 17 glutamine + 21 glycine + 277 H+ + 6 histidine + 10 isoleucine + 31 leucine + 19 lysine + 12 methionine + 6 phenylalanine + 284 Pi + 12 proline + 20 serine + 12 threonine + 5 tryptophan + 4 tyrosine + 21 valine in the lysosome. MAR05285, encoded by CTSA or CTSG or LGMN or CTSZ or CTSH or CTSC or CTSD or NAPSA or CTSL or CTSV or CTSK or CTSS or CTSB or TPP1 or CTSW or CTSF or CTSE or CTSO. Closed in the default model.
- 192 ATP + GM2A + 384 H2O -> 192 ADP + 10 alanine + 4 arginine + 3 asparagine + 9 aspartate + 8 cysteine + 11 glutamate + 4 glutamine + 13 glycine + 197 H+ + 3 histidine + 12 isoleucine + 28 leucine + 11 lysine + 4 methionine + 5 phenylalanine + 192 Pi + 19 proline + 20 serine + 10 threonine + 3 tryptophan + 4 tyrosine + 12 valine in the lysosome. MAR05286, encoded by CTSA or CTSG or LGMN or CTSZ or CTSH or CTSC or CTSD or NAPSA or CTSL or CTSV or CTSK or CTSS or CTSB or TPP1 or CTSW or CTSF or CTSE or CTSO. Closed in the default model.
- apocytochrome-C + 324 ATP + 648 H2O -> 324 ADP + 38 alanine + 23 arginine + 5 asparagine + 14 aspartate + 6 cysteine + 15 glutamate + 7 glutamine + 28 glycine + 316 H+ + 10 histidine + 6 isoleucine + 37 leucine + 14 lysine + 14 methionine + 10 phenylalanine + 324 Pi + 26 proline + 25 serine + 10 threonine + 3 tryptophan + 14 tyrosine + 20 valine in the lysosome. MAR05287, encoded by CTSA or CTSG or LGMN or CTSZ or CTSH or CTSC or CTSD or NAPSA or CTSL or CTSV or CTSK or CTSS or CTSB or TPP1 or CTSW or CTSF or CTSE or CTSO. Closed in the default model.
- 349 ATP + glycogenin + 698 H2O -> 349 ADP + 22 alanine + 12 arginine + 12 asparagine + 26 aspartate + 6 cysteine + 15 glutamate + 14 glutamine + 18 glycine + 360 H+ + 9 histidine + 12 isoleucine + 39 leucine + 18 lysine + 8 methionine + 20 phenylalanine + 349 Pi + 15 proline + 31 serine + 25 threonine + 7 tryptophan + 13 tyrosine + 28 valine in the cytosol. MAR05288 (EC 4.2.1.134), encoded by HACD1 or HACD2. PMID 10395894, 10721716, 15489334, 8602861, 8661012. Closed in the default model.
- apoB48 + 4562 ATP + 9124 H2O -> 4562 ADP + 276 alanine + 150 arginine + 245 asparagine + 234 aspartate + 24 cysteine + 297 glutamate + 231 glutamine + 207 glycine + 4587 H+ + 114 histidine + 287 isoleucine + 536 leucine + 356 lysine + 79 methionine + 224 phenylalanine + 4562 Pi + 171 proline + 393 serine + 299 threonine + 37 tryptophan + 153 tyrosine + 250 valine in the lysosome. MAR05290, encoded by CTSA or CTSG or LGMN or CTSZ or CTSH or CTSC or CTSD or NAPSA or CTSL or CTSV or CTSK or CTSS or CTSB or TPP1 or CTSW or CTSF or CTSE or CTSO.
- 474 ATP + 948 H2O + LPL -> 474 ADP + 34 alanine + 22 arginine + 20 asparagine + 22 aspartate + 10 cysteine + 31 glutamate + 13 glutamine + 32 glycine + 470 H+ + 16 histidine + 25 isoleucine + 38 leucine + 35 lysine + 7 methionine + 21 phenylalanine + 474 Pi + 20 proline + 43 serine + 25 threonine + 9 tryptophan + 17 tyrosine + 35 valine in the lysosome. MAR05291, no gene assigned. Closed in the default model.
- 104 ATP + 208 H2O + thioredoxin -> 104 ADP + 8 alanine + 3 asparagine + 7 aspartate + 5 cysteine + 10 glutamate + 5 glutamine + 5 glycine + 109 H+ + histidine + 4 isoleucine + 6 leucine + 12 lysine + 3 methionine + 9 phenylalanine + 104 Pi + 3 proline + 7 serine + 4 threonine + tryptophan + tyrosine + 11 valine in the cytosol. MAR09817, no gene assigned. Closed in the default model.
- 165 ATP + 330 H2O + mitothioredoxin -> 165 ADP + 11 alanine + 9 arginine + 4 asparagine + 12 aspartate + 3 cysteine + 6 glutamate + 10 glutamine + 10 glycine + 163 H+ + 3 histidine + 9 isoleucine + 15 leucine + 11 lysine + 4 methionine + 6 phenylalanine + 165 Pi + 12 proline + 8 serine + 12 threonine + 2 tryptophan + 2 tyrosine + 17 valine in the cytosol. MAR09818, no gene assigned. Closed in the default model.

Genes: ALB, CTSA, CTSG, LGMN, CTSZ, CTSH, CTSC, CTSD, NAPSA, CTSL, CTSV, CTSK, CTSS, CTSB, TPP1, CTSW, CTSF, CTSE, CTSO, HACD1, HACD2